One subsystem of Path2Models BMID000000142270, a genome-scale metabolic model of Mycoplasma gallisepticum NY01_2001.047-5-1P: 2 reactions and 2 genes.
The model assigns no subsystems; reactions are grouped by the KEGG pathway of their KEGG reaction, so a group may be only a fragment of its pathway. Arrows are two-way because the pipeline did not curate directions.

- H2O + L-argininium(1+) <-> NH4(+) + L-citrulline zwitterion in the intracellular. L-Arginine iminohydrolase (EC 3.5.3.15, 3.5.3.6), encoded by HFMG01NYA_2579 or HFMG01NYA_3440.
- 4 H2O + 2 L-citrulline zwitterion + 2 nitric oxide + 3 NADP(+) <-> H(+) + 4 dioxygen + 3 NADPH + 2 L-argininium(1+) in the intracellular. L-Arginine,NADPH:oxygen oxidoreductase (nitric-oxide-forming) (EC 1.14.13.165, 1.14.13.39), encoded by HFMG01NYA_2579 or HFMG01NYA_3440.

Subsystem: Arginine and proline metabolism